AGORA2 Staphylococcus aureus subsp aureus IS 55: ROS detoxification
Organism: Staphylococcus aureus subsp aureus IS 55
3 reactions and 8 genes.

reaction | equation | compartment | EC | gene rule | PMID
SPODM: Superoxide Dismutase | 2 H+ + 2 superoxide -> Hydrogen peroxide + O2 | cytosol | 1.15.1.1 | (IS55_0734 or IS55_0350) or (IS55_0734 or IS55_0350) | -
THIORDXi: hydrogen peroxide reductase (thioredoxin) | Hydrogen peroxide + Reduced thioredoxin -> 2 H2O + Oxidized thioredoxin | cytosol | 1.11.1.7 | IS55_1576 or IS55_1582 or IS55_1899 or IS55_0603 or IS55_2423 | -
r0010: Hydrogen-Peroxide:Hydrogen-Peroxide Oxidoreductase Ec:1.11.1.6 | 2 Hydrogen peroxide -> 2 H2O + O2 | cytosol | 1.11.1.6 | IS55_0952 | -